One subsystem of AGORA2 Haemophilus influenzae 10810, a genome-scale metabolic model of Haemophilus influenzae 10810, version 2.01: 30 reactions and 15 genes.
Reactions are grouped by the subsystem they have in other AGORA2 strains.

reaction | equation | compartment | EC | gene rule | PMID
3-deoxy-D-manno-octulosonic-acid 8-phosphate synthease, reversible | D-Arabinose 5-phosphate + H2O + Phosphoenolpyruvate ⇌ 3-Deoxy-D-manno-octulosonate 8-phosphate + phosphate | cytoplasm | 2.5.1.55 | HIB_RS08825 | -
3-deoxy-manno-octulosonate-8-phosphatase | H2O + 3-Deoxy-D-manno-octulosonate 8-phosphate → 3-Deoxy-D-manno-2-octulosonate + phosphate | cytoplasm | 3.1.3.45 | HIB_RS09540 | -
3-deoxy-manno-octulosonate cytidylyltransferase | CTP + 3-Deoxy-D-manno-2-octulosonate → CMP-3-deoxy-D-manno-octulosonate + Diphosphate | cytoplasm | 2.7.7.38 | HIB_RS00265 | -
3-deoxy-D-manno-octulosonic acid transferase | CMP-3-deoxy-D-manno-octulosonate + KDO-lipid IV(A) ⇌ CMP + H+ + KDO(2)-lipid IV(A) | cytoplasm | 2.4.99.13 | - | -
Endotoxin Synthesis (lauroyl transferase) | Dodecanoyl-ACP (n-C12:0ACP) + KDO(2)-lipid IV(A) → acyl carrier protein + KDO(2)-lipid IV(A) with laurate | cytoplasm | 2.3.1.- | HIB_RS08680 or HIB_RS01350 | -
Endotoxin Synthesis (myristoyl transferase) | KDO(2)-lipid IV(A) with laurate + Myristoyl-ACP (n-C14:0ACP) → acyl carrier protein + KDO(2)-lipid (A) | cytoplasm | 2.3.1.- | - | -
heptosyltransferase I (LPS core synthesis) | ADP-L-glycero-D-manno-heptose + KDO(2)-lipid (A) → ADP + H+ + heptosyl-kdo2-lipidA | cytoplasm | 2.4.1.- | - | -
heptosyltransferase II (LPS core synthesis) | ADP-L-glycero-D-manno-heptose + heptosyl-kdo2-lipidA → ADP + H+ + heptosyl-heptosyl-kdo2-lipidA | cytoplasm | 2.4.1.- | HIB_RS03390 or HIB_RS06565 or HIB_RS01705 | -
LPS heptose kinase I (LPS core synthesis) | ATP + heptosyl-heptosyl-kdo2-lipidA → ADP + H+ + phospho-heptosyl-heptosyl-kdo2-lipidA | cytoplasm | 2.7.1.166 | - | -
heptosyltransferase III (LPS core synthesis) | ADP-L-glycero-D-manno-heptose + phospho-heptosyl-heptosyl-kdo2-lipidA → ADP + H+ + heptosyl-phospho-heptosyl-heptosyl-kdo2-lipidA | cytoplasm | 2.4.1.- | - | -
LPS heptose kinase II (LPS core synthesis) | ATP + heptosyl-phospho-heptosyl-heptosyl-kdo2-lipidA → ADP + H+ + phospho-heptosyl-phospho-heptosyl-heptosyl-kdo2-lipidA | cytoplasm | 2.7.1.167 | - | -
3-deoxy-D-manno-octulosonic acid transferase III (LPS core biosynthesis) | CMP-3-deoxy-D-manno-octulosonate + phospho-heptosyl-phospho-heptosyl-heptosyl-kdo2-lipidA → CMP + H+ + kdo-phospho-heptosyl-phospho-heptosyl-heptosyl-kdo2-lipidA | cytoplasm | 2.4.99.12 | - | -
rhamnosyltransferase I (LPS core biosynthesis) | dTDP-L-rhamnose + kdo-phospho-heptosyl-phospho-heptosyl-heptosyl-kdo2-lipidA → dTDP + H+ + inner core oligosaccharide lipid A (E coli) | cytoplasm | 2.4.1.- | - | -
glucosyltransferase I (LPS core synthesis) | inner core oligosaccharide lipid A (E coli) + UDPglucose → glucosyl-inner core oligosaccharide lipid A + H+ + UDP | cytoplasm | 2.4.1.- | - | -
galactosyltransferase I (LPS core synthesis) | glucosyl-inner core oligosaccharide lipid A + UDPglucose → galactosyl-glucosyl-inner core oligosaccharide lipid A + H+ + UDP | cytoplasm | 2.4.1.- | - | -
glucosyltransferase II (LPS core synthesis) | galactosyl-glucosyl-inner core oligosaccharide lipid A + UDPglucose → glucosyl-galactosyl-glucosyl-inner core oligosaccharide lipid A + H+ + UDP | cytoplasm | 2.4.1.- | - | -
glucosyltransferase III (LPS core synthesis) | glucosyl-galactosyl-glucosyl-inner core oligosaccharide lipid A + UDPglucose → glucosyl-glucosyl-galactosyl-glucosyl-inner core oligosaccharide lipid A + H+ + UDP | cytoplasm | 2.4.1.- | - | -
heptosyltransferase IV (LPS core synthesis) | ADP-L-glycero-D-manno-heptose + glucosyl-glucosyl-galactosyl-glucosyl-inner core oligosaccharide lipid A → ADP + core oligosaccharide lipid A + H+ | cytoplasm | 2.4.1.56 | - | -
3-deoxy-D-manno-octulosonic acid transferase | CMP-3-deoxy-D-manno-octulosonate + 2,3,23-Tetrakis(beta-hydroxymyristoyl)-D-glucosaminyl-1,6-beta-D-glucosamine 1,4-bisphosphate → CMP + H+ + KDO-lipid IV(A) | cytoplasm | 2.4.99.12 | - | -
sedoheptulose 7-phosphate isomerase (reversible) | Sedoheptulose 7-phosphate ⇌ D-Glycero-D-manno-heptose 7-phosphate | cytoplasm | 5.3.1.- | - | -
D-glycero-D-manno-heptose 7-phosphate kinase | ATP + D-Glycero-D-manno-heptose 7-phosphate → ADP + D-Glycero-D-manno-heptose 1,7-bisphosphate + H+ | cytoplasm | 2.7.1.167, 2.7.7.70 | - | -
D-glycero-D-manno-heptose 1,7-bisphosphate phosphatase | D-Glycero-D-manno-heptose 1,7-bisphosphate + H2O → D-Glycero-D-manno-heptose 1-phosphate + phosphate | cytoplasm | 3.1.3.82, 3.1.3.83 | HIB_RS03960 | -
D-glycero-D-manno-hepose 1-phosphate adenyltransferase | ATP + D-Glycero-D-manno-heptose 1-phosphate + H+ → ADP-D-glycero-D-manno-heptose + Diphosphate | cytoplasm | 2.7.1.167, 2.7.7.70 | - | -
ADP-D-glycero-D-manno-heptose epimerase | ADP-D-glycero-D-manno-heptose → ADP-L-glycero-D-manno-heptose | cytoplasm | 5.1.3.20 | HIB_RS06610 | -
dTDP-4-dehydrorhamnose reductase, reversible | dTDP-4-dehydro-6-deoxy-L-mannose(2-) + H+ + NADPH ⇌ dTDP-L-rhamnose + NADP+ | cytoplasm | 1.1.1.133 | - | -
UDP-3-O-acetylglucosamine deacetylase | H2O + UDP-3-O-(3-hydroxytetradecanoyl)-N-acetylglucosamine → Acetate + UDP-3-O-(3-hydroxytetradecanoyl)-D-glucosamine | cytoplasm | 3.5.1.108 | HIB_RS06755 | -
UDP-3-O-(3-hydroxymyristoyl)glucosamine acyltransferase | (R)-3-Hydroxytetradecanoyl-[acyl-carrier protein] + UDP-3-O-(3-hydroxytetradecanoyl)-D-glucosamine → acyl carrier protein + H+ + UDP-2,3-bis(3-hydroxytetradecanoyl)glucosamine | cytoplasm | 2.3.1.191 | HIB_RS05530 | -
Lipid A disaccaride synthase | 2,3-Bis(3-hydroxytetradecanoyl)-beta-D-glucosaminyl 1-phosphate + UDP-2,3-bis(3-hydroxytetradecanoyl)glucosamine → H+ + Lipid A Disaccharide + UDP | cytoplasm | 2.4.1.182 | HIB_RS06345 | -
Tetraacyldisaccharide 4kinase | ATP + Lipid A Disaccharide → ADP + H+ + 2,3,23-Tetrakis(beta-hydroxymyristoyl)-D-glucosaminyl-1,6-beta-D-glucosamine 1,4-bisphosphate | cytoplasm | 2.7.1.130 | HIB_RS00270 | -
UDP-sugar hydrolase | H2O + UDP-2,3-bis(3-hydroxytetradecanoyl)glucosamine → 2 H+ + 2,3-Bis(3-hydroxytetradecanoyl)-beta-D-glucosaminyl 1-phosphate + UMP | cytoplasm | 3.6.1.45 | HIB_RS04620 | -

Genes: HIB_RS06610, HIB_RS08680, HIB_RS01350, HIB_RS03960, HIB_RS03390, HIB_RS06565, HIB_RS01705, HIB_RS00265, HIB_RS09540, HIB_RS08825, HIB_RS06345, HIB_RS00270, HIB_RS05530, HIB_RS06755, HIB_RS04620

Subsystem: Lipopolysaccharide biosynthesis